AGORA2 Enterococcus casseliflavus ATCC 12755: Alanine and aspartate metabolism
Organism: Enterococcus casseliflavus ATCC 12755
11 reactions and 12 genes.

1. Alanine glyoxylate aminotransferase (irreversible) (AGTi), EC 2.6.1.44
   L-alanine + glyoxylate → Glycine + Pyruvate  (cytosol)
   Genes: g.3600.peg.2316 and g.3600.peg.2316
   MetaNetX MNXR574

2. L-alanine dehydrogenase (ALAD_L), EC 1.4.1.1
   L-alanine + H2O + NAD+ → H+ + NADH + Ammonium + Pyruvate  (cytosol)
   Genes: 888066.3.379.peg

3. Alanine Racemase (ALAR), EC 5.1.1.1
   L-alanine ⇌ D-alanine  (cytosol)
   Genes: 888066.3.3246.peg
   Rhea 20252; KEGG R00401; MetaNetX MNXR95693

4. D-alanine--D-alanine ligase (EC 6.3.2.4) (ALAALA)
   2 D-alanine + ATP → ADP + D-Alanyl-D-alanine + H+ + phosphate  (cytosol)
   MetaNetX MNXR614

5. N-Acetyl-L-Aspartate Amidohydrolase (NACASPAH), EC 3.5.1.15
   N-acetyl-L-aspartate(2-) + H2O → Acetate + L-aspartate  (cytosol)
   Genes: g.3600.peg.2887
   MetaNetX MNXR101806

6. Argininosuccinate Synthase (ARGSS), EC 6.3.4.5
   L-aspartate + ATP + L-citrulline → AMP + N(omega)-(L-Arginino)succinate + H+ + Diphosphate  (cytosol)
   Genes: 888066.3.2911_23.peg
   Rhea 10935; KEGG R01954; MetaNetX MNXR95949

7. Argininosuccinate Lyase (ARGSL), EC 4.3.2.1
   N(omega)-(L-Arginino)succinate ⇌ L-arginine + Fumarate  (cytosol)
   Genes: 888066.3.2092_25.peg or 888066.3.2910_26.peg
   Rhea 24023; KEGG R01086; MetaNetX MNXR95948

8. Asparagine Synthase (Glutamine-Hydrolysing) (ASNS1), EC 6.3.5.4
   L-aspartate + ATP + L-glutamine + H2O → AMP + L-asparagine + L-glutamate + H+ + Diphosphate  (cytosol)
   Genes: 888066.3.2547_11.peg
   Rhea 12231; KEGG R00578; MetaNetX MNXR96059

9. L-Asparagine Amidohydrolase / Cyanoamino Acid Metabolism / Nitrogen Metabolism Ec:3.5.1.1 Ec:3.5.1.38 (r0127)
   L-asparagine + H2O → L-aspartate + Ammonium  (cytosol)
   Genes: 888066.3.2871_15.peg
   MetaNetX MNXR81754

10. L-aspartase (ASPT), EC 4.3.1.1
   L-aspartate → Fumarate + Ammonium  (cytosol)
   Genes: 888066.3.peg.2867
   Rhea 16604; KEGG R00490; MetaNetX MNXR96099

11. Aspartate Transaminase (ASPTA), EC 2.6.1.1
   2-Oxoglutarate + L-aspartate ⇌ L-glutamate + Oxaloacetate  (cytosol)
   Genes: 888066.3.2035.peg or 888066.3.2400.peg
   Rhea 21827; KEGG R00355; MetaNetX MNXR96079